Aminosugar metabolism in Acinetobacter calcoaceticus NIPH 13
Subsystem of AGORA2 Acinetobacter calcoaceticus NIPH 13, a genome-scale metabolic model of Acinetobacter calcoaceticus NIPH 13, version 2.01. It holds 17 reactions and 19 genes.

- N-Acyl-D-glucosamine <-> N-Acyl-D-mannosamine in the cytosol. N-Acyl-D-glucosamine 2-epimerase, encoded by F997_RS11885.
- N-Acyl-D-mannosamine 6-phosphate <-> N-Acyl-D-glucosamine 6-phosphate in the cytosol. N-Acyl-D-glucosamine 6-phosphate 2-epimerase, encoded by F997_RS00830.
- N,N-diacetylchitobiose + H2O <-> 2 N-acetyl-D-glucosamine in the cytosol. Hexosaminidase (EC 3.2.1.52), encoded by WP_004641100.1. MetaNetX MNXR5635.
- N-acetyl-D-glucosamine <-> N-acetyl-D-mannosamine in the cytosol. N-Acetylglucosamine 2-Epimerase (EC 5.1.3.8), encoded by F997_RS11885. KEGG R01207; MetaNetX MNXR95247.
- N-acetyl-D-mannosamine + H2O + Phosphoenolpyruvate -> N-acetylneuraminate + phosphate in the cytosol. N-acetylneuraminate synthase (EC 2.5.1.56, 4.1.3.19), encoded by metK. MetaNetX MNXR26433.
- N-acetyl-D-mannosamine + phosphate <-> N-acetyl-D-mannosamine 6-phosphate(2-) + H2O in the cytosol. N-Acetyl-D-mannosamine 6-phosphate hydrolase, encoded by WP_004641546.1.
- N-acetyl-D-mannosamine 6-phosphate(2-) + H2O + Phosphoenolpyruvate -> N-Acetylneuraminate 9-phosphate + phosphate in the cytosol. N-Acetylneuraminate 9-Phosphate Pyruvate-Lyase (Pyruvate-Phosphorylating) (EC 2.5.1.57), encoded by metK. MetaNetX MNXR95288.
- N-acetyl-D-mannosamine 6-phosphate(2-) <-> N-acetyl-D-glucosamine 6-phosphate(2-) in the cytosol. N-acetylmannosamine 6-phosphate epimerase (EC 5.1.3.9), encoded by F997_RS00830. MetaNetX MNXR81674.
- H2O + UDP-N-acetyl-alpha-D-glucosamine(2-) <-> N-acetyl-D-mannosamine + H+ + UDP in the cytosol. UDP-N-acetyl-D-glucosamine 2-epimerase (Hydrolysis) (EC 3.2.1.183, 5.1.3.14, 5.1.3.7), encoded by F997_RS17355 or WP_004643633.1. KEGG R00414; MetaNetX MNXR105025.
- CDPglucose -> CDP-4-dehydro-6-deoxy-D-glucose + H2O in the cytosol. CDPglucose 4,6-hydro-lyase (EC 4.2.1.45), encoded by WP_004640122.1 or F997_RS03730. MetaNetX MNXR15051.
- UDP-glucosamine <-> UDP-galactosamine in the cytosol. UDPglucosamine 4-epimerase, encoded by F997_RS04540 or WP_003655730.1 or WP_004643128.1 or F997_RS14885.
- D-Fructose 6-phosphate + L-glutamine -> D-Glucosamine 6-phosphate + L-glutamate in the cytosol. Glutamine-Fructose-6-Phosphate Transaminase (EC 2.6.1.16), encoded by 1217654.3.722.peg. MetaNetX MNXR100107.
- N-Acetyl-D-glucosamine 1-phosphate + H+ + UTP -> Diphosphate + UDP-N-acetyl-alpha-D-glucosamine(2-) in the cytosol. UDP-N-Acetylglucosamine Diphosphorylase (EC 2.7.7.23), encoded by 1217654.3.721_5_4.peg. MetaNetX MNXR105033.
- UDP-N-acetyl-alpha-D-glucosamine(2-) <-> UDP-N-acetyl-D-mannosamine in the cytosol. UDP-N-acetylglucosamine 2-epimerase (EC 5.1.3.14), encoded by F997_RS17355 or WP_004643633.1. MetaNetX MNXR55976.
- UDP-N-acetyl-alpha-D-glucosamine(2-) <-> UDP-N-acetyl-D-galactosamine(2-) in the cytosol. UDP-N-Acetylglucosamine 4-Epimerase (EC 5.1.3.7), encoded by F997_RS14885 or F997_RS04540 or WP_004643128.1 or WP_003655730.1. MetaNetX MNXR55978.
- (R)-3-Hydroxytetradecanoyl-[acyl-carrier protein] + UDP-N-acetyl-alpha-D-glucosamine(2-) <-> acyl carrier protein + UDP-3-O-(3-hydroxytetradecanoyl)-N-acetylglucosamine in the cytosol. UDP-N-acetylglucosamine acyltransferase (EC 2.3.1.129), encoded by WP_004643106.1 or F997_RS14760. MetaNetX MNXR38095.
- Phosphoenolpyruvate + UDP-N-acetyl-alpha-D-glucosamine(2-) <-> phosphate + UDP-N-acetyl-3-O-(1-carboxyvinyl)-D-glucosamine in the cytosol. UDP-N-acetylglucosamine 1-carboxyvinyltransferase (EC 2.5.1.7), encoded by WP_003655839.1 or F997_RS07335. MetaNetX MNXR55980.